One subsystem of AGORA2 Campylobacter coli 90 3, a genome-scale metabolic model of Campylobacter coli 90 3, version 2.01: 3 reactions and 2 genes.

- alpha,beta-Dihydroxyethyl-ThDP + formaldehyde <=> glycerone + proton + Thiamine diphosphate in the cytosol. alpha,beta-Dihydroxyethyl-TPP:formaldehyde glycolaldehydetransferase, encoded by WP_002783198.1.
- formaldehyde + D-xylulose 5-phosphate(2-) <=> glycerone + Glyceraldehyde 3-phosphate in the cytosol. D-Xylulose-5-phosphate:formaldehyde glycolaldehydetransferase, encoded by WP_002783198.1.
- 5,10-Methylenetetrahydromethanopterin + Nicotinamide adenine dinucleotide phosphate <=> 5,10-Methenyl-5,6,7,8-tetrahydromethanopterin + Nicotinamide adenine dinucleotide phosphate - reduced in the cytosol. 5,10-Methylenetetrahydromethanopterin: NADP+ Oxidoreductase, encoded by WP_002784080.1.

Subsystem: Methane metabolism